One subsystem of 682148.3 (emmamglass/bacterialvaginosis_interactions), a genome-scale metabolic model of Gardnerella vaginalis 5-1: 9 reactions and 6 genes.
The model file names no subsystems; reactions are grouped by the subsystem or pathway that their identifiers have in BiGG, VMH, KEGG or MetaCyc, so a group may be only a fragment of its pathway.
Gene identifiers with a prefix, such as gva:HMPREF0424_1194, appear to be sequence matches in KEGG and can belong to other species.

1. CoA:apo-[acyl-carrier-protein] pantetheinephosphotransferase, EC 2.7.8.-, 2.7.8.7
   apo-ACP + CoA <-> Adenosine 3-5-bisphosphate + ACP  (cytosol)
   Genes: gva:HMPREF0424_1194

2. ATP:pantothenate 4'-phosphotransferase, EC 2.7.1.33, 2.7.1.34
   Pantetheine + ATP <-> Phosphopantetheine + ADP + H+  (cytosol)
   Genes: gva:HMPREF0424_1063

3. Pantetheine-Phosphate Adenylyltransferase, EC 2.7.7.3
   ATP + Phosphopantetheine -> PPi + Dephospho-CoA  (cytosol)
   Genes: gva:HMPREF0424_0332

4. Dephospho-Coa Kinase, EC 2.7.1.24
   Dephospho-CoA + ATP -> ADP + CoA + H+  (cytosol)
   Genes: gva:HMPREF0424_0605

5. ATP:pantothenate 4'-phosphotransferase, EC 2.7.1.33
   N-Pantothenoylcysteine + ATP <-> (R)-4'-Phosphopantothenoyl-L-cysteine + ADP + H+  (cytosol)
   Genes: gva:HMPREF0424_1063

6. Acetolactate Synthase, EC 2.2.1.6
   2 Pyruvate + H+ -> ALCTT + CO2  (cytosol)
   Genes: gva:HMPREF0424_1043

7. (R)-Pantoate:NADP+ 2-oxidoreductase, EC 1.1.1.169
   Pantoate + NADP <-> 2-Dehydropantoate + NADPH + H+  (cytosol)
   Genes: gva:HMPREF0424_1333

8. (R)-pantetheine amidohydrolase, EC 3.5.1.92
   H2O + Pantetheine <-> Cysteamine + PAN  (cytosol)

9. ATP:pantothenate 4'-phosphotransferase, EC 2.7.1.33
   PAN + ATP <-> 4-phosphopantothenate + ADP + H+  (cytosol)
   Genes: gva:HMPREF0424_1063

Subsystem: Pantothenate and CoA biosynthesis